SRR9206042.asm1 (Gibbons-Lab/2021_microbiome_course_data): Transport, Inner Membrane
Organism: an organism or community that the file does not name
154 reactions and 46 genes.
The model file names no subsystems; reactions are grouped by the subsystem or pathway that their identifiers have in BiGG, VMH, KEGG or MetaCyc, so a group may be only a fragment of its pathway.

1. 1,2 diacylglycerol transport via flipping (periplasm to cytoplasm, n-C14:0) (12DGR140tipp)
   1,2-Diacyl-sn-glycerol (ditetradecanoyl, n-C14:0) [periplasm] → 1,2-Diacyl-sn-glycerol (ditetradecanoyl, n-C14:0) [cytosol]

2. 1,2 diacylglycerol transport via flipping (periplasm to cytoplasm, n-C16:0) (12DGR160tipp)
   1,2-Diacyl-sn-glycerol (dihexadecanoyl, n-C16:0) [periplasm] → 1,2-Diacyl-sn-glycerol (dihexadecanoyl, n-C16:0) [cytosol]

3. 1,2 diacylglycerol transport via flipping (periplasm to cytoplasm, n-C18:0) (12DGR180tipp)
   1,2-Diacyl-sn-glycerol (dioctadecanoyl, n-C18:0) [periplasm] → 1,2-Diacyl-sn-glycerol (dioctadecanoyl, n-C18:0) [cytosol]

4. 1,2 diacylglycerol transport via flipping (periplasm to cytoplasm, n-C18:1) (12DGR181tipp)
   1,2-Diacyl-sn-glycerol (dioctadec-11-enoyl, n-C18:1) [periplasm] → 1,2-Diacyl-sn-glycerol (dioctadec-11-enoyl, n-C18:1) [cytosol]

5. 1,4-alpha-D-glucan transport via ABC system (periplasm) (14GLUCANabcpp)
   1,4-alpha-D-glucan [periplasm] + ATP [cytosol] + H2O [cytosol] → 1,4-alpha-D-glucan [cytosol] + ADP [cytosol] + H+ [cytosol] + Phosphate [cytosol]

6. 2-Acyl-sn-glycero-3-phosphoethanolamine (n-C12:0) transporter via facilitated diffusion (periplasm) (2AGPE120tipp)
   2-Acyl-sn-glycero-3-phosphoethanolamine (n-C12:0) [periplasm] → 2-Acyl-sn-glycero-3-phosphoethanolamine (n-C12:0) [cytosol]

7. 2-Acyl-sn-glycero-3-phosphoethanolamine (n-C14:0) transporter via facilitated diffusion (periplasm) (2AGPE140tipp)
   2-Acyl-sn-glycero-3-phosphoethanolamine (n-C14:0) [periplasm] → 2-Acyl-sn-glycero-3-phosphoethanolamine (n-C14:0) [cytosol]

8. 2-Acyl-sn-glycero-3-phosphoethanolamine (n-C14:1) transporter via facilitated diffusion (periplasm) (2AGPE141tipp)
   2-Acyl-sn-glycero-3-phosphoethanolamine (n-C14:1) [periplasm] → 2-Acyl-sn-glycero-3-phosphoethanolamine (n-C14:1) [cytosol]

9. 2-Acyl-sn-glycero-3-phosphoethanolamine (n-C16:0) transporter via facilitated diffusion (periplasm) (2AGPE160tipp)
   2-Acyl-sn-glycero-3-phosphoethanolamine (n-C16:0) [periplasm] → 2-Acyl-sn-glycero-3-phosphoethanolamine (n-C16:0) [cytosol]
   Genes: k141_64_20

10. 2-Acyl-sn-glycero-3-phosphoethanolamine (n-C16:1) transporter via facilitated diffusion (periplasm) (2AGPE161tipp)
   2-Acyl-sn-glycero-3-phosphoethanolamine (n-C16:1) [periplasm] → 2-Acyl-sn-glycero-3-phosphoethanolamine (n-C16:1) [cytosol]
   Genes: k141_64_20

11. 2-Acyl-sn-glycero-3-phosphoethanolamine (n-C18:0) transporter via facilitated diffusion (periplasm) (2AGPE180tipp)
   2-Acyl-sn-glycero-3-phosphoethanolamine (n-C18:0) [periplasm] → 2-Acyl-sn-glycero-3-phosphoethanolamine (n-C18:0) [cytosol]
   Genes: k141_64_20

12. 2-Acyl-sn-glycero-3-phosphoethanolamine (n-C18:1) transporter via facilitated diffusion (periplasm) (2AGPE181tipp)
   2-Acyl-sn-glycero-3-phosphoethanolamine (n-C18:1) [periplasm] → 2-Acyl-sn-glycero-3-phosphoethanolamine (n-C18:1) [cytosol]
   Genes: k141_64_20

13. 2-Acyl-sn-glycero-3-phosphoglycerol (n-C12:0) transporter via facilitated diffusion (periplasm) (2AGPG120tipp)
   2-Acyl-sn-glycero-3-phosphoglycerol (n-C12:0) [periplasm] → 2-Acyl-sn-glycero-3-phosphoglycerol (n-C12:0) [cytosol]

14. 2-Acyl-sn-glycero-3-phosphoglycerol (n-C14:1) transporter via facilitated diffusion (periplasm) (2AGPG141tipp)
   2-Acyl-sn-glycero-3-phosphoglycerol (n-C14:1) [periplasm] → 2-Acyl-sn-glycero-3-phosphoglycerol (n-C14:1) [cytosol]

15. 2-Acyl-sn-glycero-3-phosphoglycerol (n-C16:0) transporter via facilitated diffusion (periplasm) (2AGPG160tipp)
   2-Acyl-sn-glycero-3-phosphoglycerol (n-C16:0) [periplasm] → 2-Acyl-sn-glycero-3-phosphoglycerol (n-C16:0) [cytosol]
   Genes: k141_64_20

16. 2-Acyl-sn-glycero-3-phosphoglycerol (n-C16:1) transporter via facilitated diffusion (periplasm) (2AGPG161tipp)
   2-Acyl-sn-glycero-3-phosphoglycerol (n-C16:1) [periplasm] → 2-Acyl-sn-glycero-3-phosphoglycerol (n-C16:1) [cytosol]
   Genes: k141_64_20

17. 2-Acyl-sn-glycero-3-phosphoglycerol (n-C18:0) transporter via facilitated diffusion (periplasm) (2AGPG180tipp)
   2-Acyl-sn-glycero-3-phosphoglycerol (n-C18:0) [periplasm] → 2-Acyl-sn-glycero-3-phosphoglycerol (n-C18:0) [cytosol]
   Genes: k141_64_20

18. 2-Acyl-sn-glycero-3-phosphoglycerol (n-C18:1) transporter via facilitated diffusion (periplasm) (2AGPG181tipp)
   2-Acyl-sn-glycero-3-phosphoglycerol (n-C18:1) [periplasm] → 2-Acyl-sn-glycero-3-phosphoglycerol (n-C18:1) [cytosol]
   Genes: k141_64_20

19. D Glycerate 2 phosphate phosphate antiporter periplasm (2PGt6pp)
   D-Glycerate 2-phosphate [periplasm] + Phosphate [cytosol] → D-Glycerate 2-phosphate [cytosol] + Phosphate [periplasm]
   Genes: k141_46_74

20. 3 Phospho D glycerate phosphate antiporter periplasm (3PGt6pp)
   3-Phospho-D-glycerate [periplasm] + Phosphate [cytosol] → 3-Phospho-D-glycerate [cytosol] + Phosphate [periplasm]
   Genes: k141_46_74

21. Adenosine transport in via proton symport (periplasm) (ADNt2pp)
   Adenosine [periplasm] + H+ [periplasm] → Adenosine [cytosol] + H+ [cytosol]
   Genes: k141_6_31

22. D-alanyl-D-alanine (DalaDala) transport via ABC system (periplasm) (ALAALAabcpp)
   D-Alanyl-D-alanine [periplasm] + ATP [cytosol] + H2O [cytosol] → ADP [cytosol] + D-Alanyl-D-alanine [cytosol] + H+ [cytosol] + Phosphate [cytosol]
   Genes: k141_44_493

23. L-alanine transport via ABC system (periplasm) (ALAabcpp)
   L-Alanine [periplasm] + ATP [cytosol] + H2O [cytosol] → ADP [cytosol] + L-Alanine [cytosol] + H+ [cytosol] + Phosphate [cytosol]
   Genes: k141_12_19 or (k141_12_19 and k141_57_179)

24. L-alanine transport in via sodium symport (periplasm) (ALAt4pp)
   L-Alanine [periplasm] + Sodium [periplasm] → L-Alanine [cytosol] + Sodium [cytosol]
   Genes: k141_44_233

25. Ampicilin transport  periplasm (APCtpp)
   Ampicillin [periplasm] → Ampicillin [cytosol]

26. L-aspartate transport via ABC system (periplasm) (ASPabcpp), EC 3.6.3.21
   L-Aspartate [periplasm] + ATP [cytosol] + H2O [cytosol] → ADP [cytosol] + L-Aspartate [cytosol] + H+ [cytosol] + Phosphate [cytosol]
   Genes: k141_37_34 or k141_44_546

27. L-aspartate uptake via facillitated diffusion (ASPtpp)
   L-Aspartate [periplasm] ⇌ L-Aspartate [cytosol]
   Genes: k141_46_138

28. Calcium transport via ABC system (periplasm) (CA2abcpp), EC 3.6.3.8
   ATP [cytosol] + Calcium [periplasm] + H2O [cytosol] → ADP [cytosol] + Calcium [cytosol] + H+ [cytosol] + Phosphate [cytosol]
   Genes: k141_8_9

29. Cadmium (Cd+2) transport out via proton antiport (periplasm) (CD2t4pp)
   Cadmium [cytosol] + H+ [periplasm] + Potassium [periplasm] → Cadmium [periplasm] + H+ [cytosol] + Potassium [cytosol]
   Genes: k141_42_241 or k141_44_71 or (k141_42_241 and k141_64_308) or (k141_44_71 and k141_64_308)

30. L-Cysteinylglycine (Cys-Gly) transport via ABC system (periplasm) (CGLYabcpp)
   ATP [cytosol] + Cys Gly [periplasm] + H2O [cytosol] → ADP [cytosol] + Cys Gly [cytosol] + H+ [cytosol] + Phosphate [cytosol]
   Genes: k141_44_493

31. Choline transport via ABC system (periplasm) (CHLabcpp)
   ATP [cytosol] + Choline [periplasm] + H2O [cytosol] → ADP [cytosol] + Choline [cytosol] + H+ [cytosol] + Phosphate [cytosol]
   Genes: k141_32_78 or k141_37_34

32. Chloramphenicol transport via diffusion  periplasm to cytosol (CMt2ppi)
   Chloramphenicol [periplasm] → Chloramphenicol [cytosol]

33. CO2 transporter via diffusion (periplasm) (CO2tpp)
   CO2 [periplasm] ⇌ CO2 [cytosol]
   Genes: none (spontaneous)

34. Cobalt transport out via proton antiporter (periplasm) (COBALTt4pp)
   Co2+ [cytosol] + H+ [periplasm] + Potassium [periplasm] → Co2+ [periplasm] + H+ [cytosol] + Potassium [cytosol]
   Genes: k141_42_241 or k141_44_71 or (k141_42_241 and k141_64_308) or (k141_44_71 and k141_64_308)

35. Copper transport via ABC system (periplasm) (CUabcpp), EC 3.6.3.4
   ATP [cytosol] + Copper [periplasm] + H2O [cytosol] → ADP [cytosol] + Copper [cytosol] + H+ [cytosol] + Phosphate [cytosol]
   Genes: k141_44_93 or (k141_57_142 and k141_57_202)

36. Cytidine transport in via proton symport (periplasm) (CYTDt2pp)
   Cytidine [periplasm] + H+ [periplasm] → Cytidine [cytosol] + H+ [cytosol]
   Genes: k141_6_31

37. Deoxyadenosine transport in via proton symport (periplasm) (DADNt2pp)
   Deoxyadenosine [periplasm] + H+ [periplasm] → Deoxyadenosine [cytosol] + H+ [cytosol]
   Genes: k141_6_31

38. D-alanine transport via ABC peptide transporter (DALAabcpp)
   D-Alanine [periplasm] + ATP [cytosol] + H2O [cytosol] → ADP [cytosol] + D-Alanine [cytosol] + H+ [cytosol] + Phosphate [cytosol]
   Genes: k141_12_19 and k141_46_66

39. Deoxycytidine transport in via proton symport (periplasm) (DCYTt2pp)
   Deoxycytidine [periplasm] + H+ [periplasm] → Deoxycytidine [cytosol] + H+ [cytosol]
   Genes: k141_6_31

40. Deoxyguanosine transport in via proton symport (periplasm) (DGSNt2pp)
   Deoxyguanosine [periplasm] + H+ [periplasm] → Deoxyguanosine [cytosol] + H+ [cytosol]
   Genes: k141_6_31

41. Deoxyinosine transport in via proton symport (periplasm) (DINSt2pp)
   Deoxyinosine [periplasm] + H+ [periplasm] → Deoxyinosine [cytosol] + H+ [cytosol]
   Genes: k141_6_31

42. Deoxyuridine transport in via proton symport (periplasm) (DURIt2pp)
   Deoxyuridine [periplasm] + H+ [periplasm] → Deoxyuridine [cytosol] + H+ [cytosol]
   Genes: k141_6_31

43. Fructose-6-phosphate transport via phosphate antiport (periplasm) (F6Pt6_2pp)
   D-Fructose 6-phosphate [periplasm] + 2 Phosphate [cytosol] → D-Fructose 6-phosphate [cytosol] + 2 Phosphate [periplasm]
   Genes: k141_46_74

44. Formaldehyde transport via diffusion (periplasm) (FALDtpp)
   Formaldehyde [periplasm] ⇌ Formaldehyde [cytosol]
   Genes: none (spontaneous)

45. Iron (III) transport via ABC system (GTP) (periplasm) (FE3Gabcpp)
   Iron (Fe3+) [periplasm] + GTP [cytosol] + H2O [cytosol] → Iron (Fe3+) [cytosol] + GDP [cytosol] + H+ [cytosol] + Phosphate [cytosol]
   Genes: k141_37_44

46. Enterochelin transport2 via ABC system periplasm (FEENTER2tpp)
   ATP [cytosol] + Enterochelin [cytosol] + H2O [cytosol] → ADP [cytosol] + Enterochelin [periplasm] + H+ [cytosol] + Phosphate [cytosol]
   Genes: k141_56_35

47. Fumarate transport via diffusion in (periplasm) (FUMt1pp)
   Fumarate [periplasm] ⇌ Fumarate [cytosol]
   Genes: k141_46_138

48. Glucose-6-phosphate transport via phosphate antiport (periplasm) (G6Pt6_2pp)
   D-Glucose 6-phosphate [periplasm] + 2 Phosphate [cytosol] → D-Glucose 6-phosphate [cytosol] + 2 Phosphate [periplasm]
   Genes: k141_46_74

49. D-galactose transport in via proton symport (periplasm) (GALt2pp)
   D-Galactose [periplasm] + H+ [periplasm] → D-Galactose [cytosol] + H+ [cytosol]
   Genes: k141_44_205

50. D-Glucosamine 6-phosphate transport via phosphate antiport (periplasm) (GAM6Pt6_2pp)
   D-Glucosamine 6-phosphate [periplasm] + 2 Phosphate [cytosol] → D-Glucosamine 6-phosphate [cytosol] + 2 Phosphate [periplasm]
   Genes: k141_46_74

51. D-glucuronate transport via proton symport, reversible (periplasm) (GLCURt2rpp)
   D-Glucuronate [periplasm] + H+ [periplasm] → D-Glucuronate [cytosol] + H+ [cytosol]
   Genes: k141_64_38

52. D-glucose transport in via proton symport (periplasm) (GLCt2pp)
   D-Glucose [periplasm] + H+ [periplasm] → D-Glucose [cytosol] + H+ [cytosol]
   Genes: k141_44_205

53. L-glutamine transport via ABC system (periplasm) (GLNabcpp), EC 3.6.3.21
   ATP [cytosol] + L-Glutamine [periplasm] + H2O [cytosol] → ADP [cytosol] + L-Glutamine [cytosol] + H+ [cytosol] + Phosphate [cytosol]
   Genes: k141_37_34 or k141_44_546

54. L-glutamate transport via ABC system (periplasm) (GLUabcpp), EC 3.6.3.21
   ATP [cytosol] + L-Glutamate [periplasm] + H2O [cytosol] → ADP [cytosol] + L-Glutamate [cytosol] + H+ [cytosol] + Phosphate [cytosol]
   Genes: k141_37_34 or k141_44_546

55. Glycerol-3-phosphate : phosphate antiporter (periplasm) (GLYC3Pt6pp)
   Glycerol 3-phosphate [periplasm] + Phosphate [cytosol] → Glycerol 3-phosphate [cytosol] + Phosphate [periplasm]
   Genes: k141_46_74

56. Glycerol transport via channel (periplasm) (GLYCtpp)
   Glycerol [cytosol] ⇌ Glycerol [periplasm]
   Genes: none (spontaneous)

57. Glycine transport in via sodium symport (periplasm) (GLYt4pp)
   Glycine [periplasm] + Sodium [periplasm] → Glycine [cytosol] + Sodium [cytosol]
   Genes: k141_44_233

58. Guanosine transport in via proton symport (periplasm) (GSNt2pp)
   Guanosine [periplasm] + H+ [periplasm] → Guanosine [cytosol] + H+ [cytosol]
   Genes: k141_6_31

59. Glutathione export via ABC system (cytoplasm to periplasm) (GTHRDabc2pp)
   ATP [cytosol] + Reduced glutathione [cytosol] + H2O [cytosol] → ADP [cytosol] + Reduced glutathione [periplasm] + H+ [cytosol] + Phosphate [cytosol]
   Genes: k141_56_35

60. H2O transport via diffusion (periplasm) (H2Otpp)
   H2O [periplasm] ⇌ H2O [cytosol]
   Genes: none (spontaneous)

61. Hydrogen transport diffusion (periplasm) (H2tpp)
   Hydrogen [periplasm] ⇌ Hydrogen [cytosol]
   Genes: none (spontaneous)

62. Mercury  Hg2  transport via diffusion  periplasm to cytoplasm (HG2tppi)
   Mercury charged 2 [periplasm] → Mercury charged 2 [cytosol]

63. H+/K+ gastric/non-gastric P-ATPase and ABC ATPase (periplasm) (HKtpp), EC 3.6.3.10, 3.6.3.12
   ATP [cytosol] + H2O [cytosol] + Potassium [periplasm] → ADP [cytosol] + H+ [periplasm] + Potassium [cytosol] + Phosphate [cytosol]
   Genes: k141_44_197 and k141_44_198 and k141_44_199

64. L-isoleucine transport via ABC system (periplasm) (ILEabcpp)
   ATP [cytosol] + H2O [cytosol] + L-Isoleucine [periplasm] → ADP [cytosol] + H+ [cytosol] + L-Isoleucine [cytosol] + Phosphate [cytosol]
   Genes: k141_12_19 or k141_44_546 or k141_57_179 or (k141_12_19 and k141_46_66) or (k141_12_19 and k141_57_179)

65. Indole transport via proton symport, irreversible (periplasm) (INDOLEt2pp)
   H+ [periplasm] + Indole [periplasm] → H+ [cytosol] + Indole [cytosol]
   Genes: k141_37_47 or k141_57_119 or (k141_37_47 and k141_44_71) or (k141_44_71 and k141_57_119)

66. Inosine transport in via proton symport (periplasm) (INSt2pp)
   H+ [periplasm] + Inosine [periplasm] → H+ [cytosol] + Inosine [cytosol]
   Genes: k141_6_31

67. Lactose transport via proton aniport (periplasm) (LCTSt3ipp)
   H+ [periplasm] + Lactose [cytosol] → H+ [cytosol] + Lactose [periplasm]
   Genes: k141_44_538

68. L-leucine transport via ABC system (periplasm) (LEUabcpp)
   ATP [cytosol] + H2O [cytosol] + L-Leucine [periplasm] → ADP [cytosol] + H+ [cytosol] + L-Leucine [cytosol] + Phosphate [cytosol]
   Genes: k141_12_19 or k141_44_546 or k141_57_179 or (k141_12_19 and k141_46_66) or (k141_12_19 and k141_57_179)

69. L-lysine transport via ABC system (periplasm) (LYSabcpp), EC 3.6.3.21
   ATP [cytosol] + H2O [cytosol] + L-Lysine [periplasm] → ADP [cytosol] + H+ [cytosol] + L-Lysine [cytosol] + Phosphate [cytosol]
   Genes: k141_44_546

70. L-Lyxose transport via proton symport (periplasm) (LYXt2pp)
   H+ [periplasm] + L-Lyxose [periplasm] → H+ [cytosol] + L-Lyxose [cytosol]
   Genes: k141_64_75

71. Mannose-6-phosphate transport via phosphate antiport (periplasm) (MAN6Pt6_2pp)
   D-Mannose 6-phosphate [periplasm] + 2 Phosphate [cytosol] → D-Mannose 6-phosphate [cytosol] + 2 Phosphate [periplasm]
   Genes: k141_46_74

72. Methanol reversible transport via diffusion (periplasm) (MEOHtrpp)
   Methanol [periplasm] ⇌ Methanol [cytosol]
   Genes: none (spontaneous)

73. L-methionine transport via ABC system (periplasm) (METabcpp)
   ATP [cytosol] + H2O [cytosol] + L-Methionine [periplasm] → ADP [cytosol] + H+ [cytosol] + L-Methionine [cytosol] + Phosphate [cytosol]
   Genes: k141_32_9 or k141_42_202 or k141_44_546

74. Magnesium transport in via proton symport (periplasm) (MGt2pp)
   H+ [periplasm] + Magnesium [periplasm] → H+ [cytosol] + Magnesium [cytosol]
   Genes: k141_32_35

75. Manganese (Mn+2) transport in via proton symport (periplasm) (MNt2pp)
   H+ [periplasm] + Manganese [periplasm] → H+ [cytosol] + Manganese [cytosol]
   Genes: k141_39_2 or k141_57_202

76. Passive diffusion (M_XYLtpp)
   M-Xylene [periplasm] ⇌ M-Xylene [cytosol]

77. Ammonia transport out via proton antiport (NH4t3pp)
   H+ [periplasm] + Ammonium [cytosol] → H+ [cytosol] + Ammonium [periplasm]
   Genes: k141_45_14

78. Nickel transport out via antiport (periplasm) (NI2t4pp)
   H+ [periplasm] + Potassium [periplasm] + Nickel [cytosol] → H+ [cytosol] + Potassium [cytosol] + Nickel [periplasm]
   Genes: k141_42_241 or k141_44_71 or (k141_42_241 and k141_64_308) or (k141_44_71 and k141_64_308)

79. Phosphatidate transport via ABC system (n-C12:0, periplasm) (PA120abcpp)
   ATP [cytosol] + H2O [cytosol] + 1,2-didodecanoyl-sn-glycerol 3-phosphate [cytosol] → ADP [cytosol] + H+ [cytosol] + 1,2-didodecanoyl-sn-glycerol 3-phosphate [periplasm] + Phosphate [cytosol]
   Genes: k141_56_35

80. Phosphatidate transport via ABC system (n-C14:0, periplasm) (PA140abcpp)
   ATP [cytosol] + H2O [cytosol] + 1,2-ditetradecanoyl-sn-glycerol 3-phosphate [cytosol] → ADP [cytosol] + H+ [cytosol] + 1,2-ditetradecanoyl-sn-glycerol 3-phosphate [periplasm] + Phosphate [cytosol]
   Genes: k141_56_35

81. Phosphatidate transport via ABC system (n-C14:1, periplasm) (PA141abcpp)
   ATP [cytosol] + H2O [cytosol] + 1,2-ditetradec-7-enoyl-sn-glycerol 3-phosphate [cytosol] → ADP [cytosol] + H+ [cytosol] + 1,2-ditetradec-7-enoyl-sn-glycerol 3-phosphate [periplasm] + Phosphate [cytosol]
   Genes: k141_56_35

82. Phosphatidate transport via ABC system (n-C16:0, periplasm) (PA160abcpp)
   ATP [cytosol] + H2O [cytosol] + 1,2-dihexadecanoyl-sn-glycerol 3-phosphate [cytosol] → ADP [cytosol] + H+ [cytosol] + 1,2-dihexadecanoyl-sn-glycerol 3-phosphate [periplasm] + Phosphate [cytosol]
   Genes: k141_56_35

83. Phosphatidate transport via ABC system (n-C16:1, periplasm) (PA161abcpp)
   ATP [cytosol] + H2O [cytosol] + 1,2-dihexadec-9-enoyl-sn-glycerol 3-phosphate [cytosol] → ADP [cytosol] + H+ [cytosol] + 1,2-dihexadec-9-enoyl-sn-glycerol 3-phosphate [periplasm] + Phosphate [cytosol]
   Genes: k141_56_35

84. Phosphatidate transport via ABC system (n-C18:0, periplasm) (PA180abcpp)
   ATP [cytosol] + H2O [cytosol] + 1,2-dioctadecanoyl-sn-glycerol 3-phosphate [cytosol] → ADP [cytosol] + H+ [cytosol] + 1,2-dioctadecanoyl-sn-glycerol 3-phosphate [periplasm] + Phosphate [cytosol]
   Genes: k141_56_35

85. Phosphatidate transport via ABC system (n-C18:1, periplasm) (PA181abcpp)
   ATP [cytosol] + H2O [cytosol] + 1,2-dioctadec-11-enoyl-sn-glycerol 3-phosphate [cytosol] → ADP [cytosol] + H+ [cytosol] + 1,2-dioctadec-11-enoyl-sn-glycerol 3-phosphate [periplasm] + Phosphate [cytosol]
   Genes: k141_56_35

86. Phosphatidylethanolamine transport via ABC system (n-C12:0, periplasm) (PE120abcpp)
   ATP [cytosol] + H2O [cytosol] + Phosphatidylethanolamine (didodecanoyl, n-C12:0) [cytosol] → ADP [cytosol] + H+ [cytosol] + Phosphatidylethanolamine (didodecanoyl, n-C12:0) [periplasm] + Phosphate [cytosol]
   Genes: k141_56_35

87. Phosphatidylethanolamine transport via ABC system (n-C14:0, periplasm) (PE140abcpp)
   ATP [cytosol] + H2O [cytosol] + Phosphatidylethanolamine (ditetradecanoyl, n-C14:0) [cytosol] → ADP [cytosol] + H+ [cytosol] + Phosphatidylethanolamine (ditetradecanoyl, n-C14:0) [periplasm] + Phosphate [cytosol]
   Genes: k141_56_35

88. Phosphatidylethanolamine transport via ABC system (n-C14:1, periplasm) (PE141abcpp)
   ATP [cytosol] + H2O [cytosol] + Phosphatidylethanolamine (ditetradec-7-enoyl, n-C14:1) [cytosol] → ADP [cytosol] + H+ [cytosol] + Phosphatidylethanolamine (ditetradec-7-enoyl, n-C14:1) [periplasm] + Phosphate [cytosol]
   Genes: k141_56_35

89. Phosphatidylethanolamine transport via ABC system (n-C16:0, periplasm) (PE160abcpp)
   ATP [cytosol] + H2O [cytosol] + Phosphatidylethanolamine (dihexadecanoyl, n-C16:0) [cytosol] → ADP [cytosol] + H+ [cytosol] + Phosphatidylethanolamine (dihexadecanoyl, n-C16:0) [periplasm] + Phosphate [cytosol]
   Genes: k141_56_35

90. Phosphatidylethanolamine transport via ABC system (n-C16:1, periplasm) (PE161abcpp)
   ATP [cytosol] + H2O [cytosol] + Phosphatidylethanolamine (dihexadec-9enoyl, n-C16:1) [cytosol] → ADP [cytosol] + H+ [cytosol] + Phosphatidylethanolamine (dihexadec-9enoyl, n-C16:1) [periplasm] + Phosphate [cytosol]
   Genes: k141_56_35

91. Phosphatidylethanolamine transport via ABC system (n-C18:0, periplasm) (PE180abcpp)
   ATP [cytosol] + H2O [cytosol] + Phosphatidylethanolamine (dioctadecanoyl, n-C18:0) [cytosol] → ADP [cytosol] + H+ [cytosol] + Phosphatidylethanolamine (dioctadecanoyl, n-C18:0) [periplasm] + Phosphate [cytosol]
   Genes: k141_56_35

92. Phosphatidylethanolamine transport via ABC system (n-C18:1, periplasm) (PE181abcpp)
   ATP [cytosol] + H2O [cytosol] + Phosphatidylethanolamine (dioctadec-11-enoyl, n-C18:1) [cytosol] → ADP [cytosol] + H+ [cytosol] + Phosphatidylethanolamine (dioctadec-11-enoyl, n-C18:1) [periplasm] + Phosphate [cytosol]
   Genes: k141_56_35

93. Phosphoenolpyruvate phosphate antiporter periplasm (PEPt6pp)
   Phosphoenolpyruvate [periplasm] + Phosphate [cytosol] → Phosphoenolpyruvate [cytosol] + Phosphate [periplasm]
   Genes: k141_46_74

94. N-Acetyl-D-glucosamine transport via PEP:Pyr PTS  (periplasm) (ACGAptspp)
   N-Acetyl-D-glucosamine [periplasm] + Phosphoenolpyruvate [cytosol] → N-Acetyl-D-glucosamine 6-phosphate [cytosol] + Pyruvate [cytosol]
   Genes: k141_37_61 or (k141_37_61 and k141_37_62)

95. Cellobiose transport via PEPPyr PTS (CELBpts)
   Cellobiose [extracellular space] + Phosphoenolpyruvate [cytosol] → 6-Phospho-beta-D-glucosyl-(1,4)-D-glucose [cytosol] + Pyruvate [cytosol]
   Genes: k141_37_62 or (k141_37_61 and k141_37_62)

96. Fructose transport via PEP:Pyr PTS (f6p generating) (periplasm) (FRUpts2pp)
   D-Fructose [periplasm] + Phosphoenolpyruvate [cytosol] → D-Fructose 6-phosphate [cytosol] + Pyruvate [cytosol]
   Genes: k141_37_61 or (k141_37_61 and k141_37_62)

97. D-fructose transport via PEP:Pyr PTS (periplasm) (FRUptspp)
   D-Fructose [periplasm] + Phosphoenolpyruvate [cytosol] → D-Fructose 1-phosphate [cytosol] + Pyruvate [cytosol]
   Genes: k141_37_62 or (k141_37_60 and k141_37_61) or (k141_37_60 and k141_37_61 and k141_37_62)

98. D-glucose transport via PEP:Pyr PTS (periplasm) (GLCptspp)
   D-Glucose [periplasm] + Phosphoenolpyruvate [cytosol] → D-Glucose 6-phosphate [cytosol] + Pyruvate [cytosol]
   Genes: k141_37_61 or (k141_37_61 and k141_37_62)

99. Mannitol transport via PEP:Pyr PTS (periplasm) (MNLptspp)
   D-Mannitol [periplasm] + Phosphoenolpyruvate [cytosol] → D-Mannitol 1-phosphate [cytosol] + Pyruvate [cytosol]
   Genes: (k141_37_60 and k141_37_61) or (k141_37_61 and k141_37_62) or (k141_37_60 and k141_37_61 and k141_37_62)

100. Phosphatidylglycerol transport via ABC system (n-C12:0, periplasm) (PG120abcpp)
   ATP [cytosol] + H2O [cytosol] + Phosphatidylglycerol (didodecanoyl, n-C12:0) [cytosol] → ADP [cytosol] + H+ [cytosol] + Phosphatidylglycerol (didodecanoyl, n-C12:0) [periplasm] + Phosphate [cytosol]
   Genes: k141_56_35

101. Phosphatidylglycerol transport via ABC system (n-C14:0, periplasm) (PG140abcpp)
   ATP [cytosol] + H2O [cytosol] + Phosphatidylglycerol (ditetradecanoyl, n-C14:0) [cytosol] → ADP [cytosol] + H+ [cytosol] + Phosphatidylglycerol (ditetradecanoyl, n-C14:0) [periplasm] + Phosphate [cytosol]
   Genes: k141_56_35

102. Phosphatidylglycerol transport via ABC system (n-C14:1, periplasm) (PG141abcpp)
   ATP [cytosol] + H2O [cytosol] + Phosphatidylglycerol (ditetradec-7-enoyl, n-C14:1) [cytosol] → ADP [cytosol] + H+ [cytosol] + Phosphatidylglycerol (ditetradec-7-enoyl, n-C14:1) [periplasm] + Phosphate [cytosol]
   Genes: k141_56_35

103. Phosphatidylglycerol transport via ABC system (n-C16:0, periplasm) (PG160abcpp)
   ATP [cytosol] + H2O [cytosol] + Phosphatidylglycerol (dihexadecanoyl, n-C16:0) [cytosol] → ADP [cytosol] + H+ [cytosol] + Phosphatidylglycerol (dihexadecanoyl, n-C16:0) [periplasm] + Phosphate [cytosol]
   Genes: k141_56_35

104. Phosphatidylglycerol transport via ABC system (n-C16:1, periplasm) (PG161abcpp)
   ATP [cytosol] + H2O [cytosol] + Phosphatidylglycerol (dihexadec-9-enoyl, n-C16:1) [cytosol] → ADP [cytosol] + H+ [cytosol] + Phosphatidylglycerol (dihexadec-9-enoyl, n-C16:1) [periplasm] + Phosphate [cytosol]
   Genes: k141_56_35

105. Phosphatidylglycerol transport via ABC system (n-C18:0, periplasm) (PG180abcpp)
   ATP [cytosol] + H2O [cytosol] + Phosphatidylglycerol (dioctadecanoyl, n-C18:0) [cytosol] → ADP [cytosol] + H+ [cytosol] + Phosphatidylglycerol (dioctadecanoyl, n-C18:0) [periplasm] + Phosphate [cytosol]
   Genes: k141_56_35

106. Phosphatidylglycerol transport via ABC system (n-C18:1, periplasm) (PG181abcpp)
   ATP [cytosol] + H2O [cytosol] + Phosphatidylglycerol (dioctadec-11-enoyl, n-C18:1) [cytosol] → ADP [cytosol] + H+ [cytosol] + Phosphatidylglycerol (dioctadec-11-enoyl, n-C18:1) [periplasm] + Phosphate [cytosol]
   Genes: k141_56_35

107. Phosphatidylglycerophosphate transport via ABC system (n-C12:0, periplasm) (PGP120abcpp)
   ATP [cytosol] + H2O [cytosol] + Phosphatidylglycerophosphate (didodecanoyl, n-C12:0) [cytosol] → ADP [cytosol] + H+ [cytosol] + Phosphatidylglycerophosphate (didodecanoyl, n-C12:0) [periplasm] + Phosphate [cytosol]
   Genes: k141_56_35

108. Phosphatidylglycerophosphate transport via ABC system (n-C14:0, periplasm) (PGP140abcpp)
   ATP [cytosol] + H2O [cytosol] + Phosphatidylglycerophosphate (ditetradecanoyl, n-C14:0) [cytosol] → ADP [cytosol] + H+ [cytosol] + Phosphatidylglycerophosphate (ditetradecanoyl, n-C14:0) [periplasm] + Phosphate [cytosol]
   Genes: k141_56_35

109. Phosphatidylglycerophosphate transport via ABC system (n-C14:1, periplasm) (PGP141abcpp)
   ATP [cytosol] + H2O [cytosol] + Phosphatidylglycerophosphate (ditetradec-7-enoyl, n-C14:1) [cytosol] → ADP [cytosol] + H+ [cytosol] + Phosphatidylglycerophosphate (ditetradec-7-enoyl, n-C14:1) [periplasm] + Phosphate [cytosol]
   Genes: k141_56_35

110. Phosphatidylglycerophosphate transport via ABC system (n-C16:0, periplasm) (PGP160abcpp)
   ATP [cytosol] + H2O [cytosol] + Phosphatidylglycerophosphate (dihexadecanoyl, n-C16:0) [cytosol] → ADP [cytosol] + H+ [cytosol] + Phosphatidylglycerophosphate (dihexadecanoyl, n-C16:0) [periplasm] + Phosphate [cytosol]
   Genes: k141_56_35

111. Phosphatidylglycerophosphate transport via ABC system (n-C16:1, periplasm) (PGP161abcpp)
   ATP [cytosol] + H2O [cytosol] + Phosphatidylglycerophosphate (dihexadec-9-enoyl, n-C16:1) [cytosol] → ADP [cytosol] + H+ [cytosol] + Phosphatidylglycerophosphate (dihexadec-9-enoyl, n-C16:1) [periplasm] + Phosphate [cytosol]
   Genes: k141_56_35

112. Phosphatidylglycerophosphate transport via ABC system (n-C18:0, periplasm) (PGP180abcpp)
   ATP [cytosol] + H2O [cytosol] + Phosphatidylglycerophosphate (dioctadecanoyl, n-C18:0) [cytosol] → ADP [cytosol] + H+ [cytosol] + Phosphatidylglycerophosphate (dioctadecanoyl, n-C18:0) [periplasm] + Phosphate [cytosol]
   Genes: k141_56_35

113. Phosphatidylglycerophosphate transport via ABC system (n-C18:1, periplasm) (PGP181abcpp)
   ATP [cytosol] + H2O [cytosol] + Phosphatidylglycerophosphate (dioctadec-11-enoyl, n-C18:1) [cytosol] → ADP [cytosol] + H+ [cytosol] + Phosphatidylglycerophosphate (dioctadec-11-enoyl, n-C18:1) [periplasm] + Phosphate [cytosol]
   Genes: k141_56_35

114. Protoheme transport via ABC system  periplasm to cytosol (PHEME2abcpp)
   ATP [cytosol] + H2O [cytosol] + Protoheme [periplasm] → ADP [cytosol] + H+ [cytosol] + Protoheme [cytosol] + Phosphate [cytosol]
   Genes: k141_44_355

115. Inorganic diphosphatase (one proton translocation) (periplasm) (PPA_1pp), EC 3.6.1.1
   H2O [cytosol] + Diphosphate [cytosol] → H+ [periplasm] + 2 Phosphate [cytosol]
   Genes: k141_42_46

116. L-Prolinylglycine (Pro-Gly) transport via ABC system (periplasm) (PROGLYabcpp)
   ATP [cytosol] + H2O [cytosol] + L-Prolinylglycine [periplasm] → ADP [cytosol] + H+ [cytosol] + Phosphate [cytosol] + L-Prolinylglycine [cytosol]
   Genes: k141_44_493

117. Putrescine transport via ABC system (periplasm) (PTRCabcpp), EC 3.6.3.31
   ATP [cytosol] + H2O [cytosol] + Putrescine [periplasm] → ADP [cytosol] + H+ [cytosol] + Phosphate [cytosol] + Putrescine [cytosol]
   Genes: k141_37_34 or k141_46_70

118. P methyltoluene passive diffusion (P_XYLtpp)
   P-methyltoluene [periplasm] → P-methyltoluene [cytosol]

119. R 3 Hydroxy acid transport diffusion C120   periplasm (RHA120tpp)
   3 Hydroxydodecanoic acid [periplasm] ⇌ 3 Hydroxydodecanoic acid [cytosol]

120. R 3 Hydroxy acid transport diffusion C50   periplasm (RHA50tpp)
   3 Hydroxypentanoic acid [periplasm] ⇌ 3 Hydroxypentanoic acid [cytosol]

121. L-rhamnose transport via proton symport (periplasm) (RMNtpp)
   H+ [periplasm] + L-Rhamnose [periplasm] → H+ [cytosol] + L-Rhamnose [cytosol]
   Genes: k141_64_75

122. Salmochelin S4 transport via ABC system periplasm (SALCHS4abcpp)
   ATP [cytosol] + H2O [cytosol] + Salmochelin-S4 [cytosol] → ADP [cytosol] + H+ [cytosol] + Phosphate [cytosol] + Salmochelin-S4 [periplasm]
   Genes: k141_56_35

123. Sulfite transport via ABC system (periplasm) (SO3abcpp)
   ATP [cytosol] + H2O [cytosol] + Sulfite [periplasm] → ADP [cytosol] + H+ [cytosol] + Phosphate [cytosol] + Sulfite [cytosol]
   Genes: k141_42_202 or k141_44_493

124. Spermidine transport via ABC system (periplasm) (SPMDabcpp), EC 3.6.3.31
   ATP [cytosol] + H2O [cytosol] + Spermidine [periplasm] → ADP [cytosol] + H+ [cytosol] + Phosphate [cytosol] + Spermidine [cytosol]
   Genes: k141_37_34

125. Succinate transport via diffusion in (periplasm) (SUCCt1pp)
   Succinate [periplasm] ⇌ Succinate [cytosol]
   Genes: k141_46_138

126. Thymidine transport in via proton symport (periplasm) (THMDt2pp)
   H+ [periplasm] + Thymidine [periplasm] → H+ [cytosol] + Thymidine [cytosol]
   Genes: k141_6_31

127. L-threonine transport via ABC system (periplasm) (THRabcpp)
   ATP [cytosol] + H2O [cytosol] + L-Threonine [periplasm] → ADP [cytosol] + H+ [cytosol] + Phosphate [cytosol] + L-Threonine [cytosol]
   Genes: k141_12_19 or k141_57_179 or (k141_12_19 and k141_57_179)

128. Trinitrotoluene transport via diffusion  periplasm to cytosol  irreversible (TNTtpp)
   2 4 6 Trinitrotoluene [periplasm] → 2 4 6 Trinitrotoluene [cytosol]

129. Toluene transport via diffusion (TOLtpp)
   Toluene [periplasm] → Toluene [cytosol]

130. Tetracycline transport (TTRCYCt2pp)
   H+ [periplasm] + Tetracycline [periplasm] → H+ [cytosol] + Tetracycline [cytosol]

131. Uridine transport in via proton symport (periplasm) (URIt2pp)
   H+ [periplasm] + Uridine [periplasm] → H+ [cytosol] + Uridine [cytosol]
   Genes: k141_6_31

132. L-valine transport via ABC system (periplasm) (VALabcpp)
   ATP [cytosol] + H2O [cytosol] + L-Valine [periplasm] → ADP [cytosol] + H+ [cytosol] + Phosphate [cytosol] + L-Valine [cytosol]
   Genes: k141_12_19 or k141_44_546 or k141_57_179 or (k141_12_19 and k141_46_66) or (k141_12_19 and k141_57_179)

133. Xanthosine transport via proton symport (periplasm) (XTSNt2rpp)
   H+ [periplasm] + Xanthosine [periplasm] → H+ [cytosol] + Xanthosine [cytosol]
   Genes: k141_6_31

134. D-xylose transport in via proton symport (periplasm) (XYLt2pp)
   H+ [periplasm] + D-Xylose [periplasm] → H+ [cytosol] + D-Xylose [cytosol]
   Genes: k141_44_205

135. Zinc transport out via antiport (periplasm) (ZN2t4pp)
   H+ [periplasm] + Potassium [periplasm] + Zinc [cytosol] → H+ [cytosol] + Potassium [cytosol] + Zinc [periplasm]
   Genes: k141_42_241 or k141_44_71 or (k141_42_241 and k141_64_308) or (k141_44_71 and k141_64_308)

136. L-arabinose transport via ABC system (periplasm) (ARBabcpp), EC 3.6.3.17
   L-Arabinose [periplasm] + ATP [cytosol] + H2O [cytosol] → ADP [cytosol] + L-Arabinose [cytosol] + H+ [cytosol] + Phosphate [cytosol]
   Genes: k141_46_66

137. L-arabinose transport via proton antiport (periplasm) (ARBt3ipp)
   L-Arabinose [cytosol] + H+ [periplasm] → L-Arabinose [periplasm] + H+ [cytosol]
   Genes: k141_44_538

138. L-arabinose transport via proton symport (periplasm) (ARBt2rpp)
   L-Arabinose [periplasm] + H+ [periplasm] → L-Arabinose [cytosol] + H+ [cytosol]
   Genes: k141_44_205 or k141_45_19

139. Chromate transport via ABC system (periplasm) (CRO4abcpp)
   ATP [cytosol] + Chromate [periplasm] + H2O [cytosol] → ADP [cytosol] + Chromate [cytosol] + H+ [cytosol] + Phosphate [cytosol]
   Genes: k141_42_202 or k141_44_493

140. Chromate transport out via proton antiport (cytoplasm to periplasm) (CRO4t3pp)
   Chromate [cytosol] + H+ [periplasm] → Chromate [periplasm] + H+ [cytosol]
   Genes: k141_48_12 and k141_48_13

141. L-cysteine export via ABC system (cytoplasm to periplasm) (CYSabc2pp), EC 3.6.3.21
   ATP [cytosol] + L-Cysteine [cytosol] + H2O [cytosol] → ADP [cytosol] + L-Cysteine [periplasm] + H+ [cytosol] + Phosphate [cytosol]
   Genes: k141_56_35

142. L-cysteine uptake via ABC system (periplasm) (CYSabcpp), EC 3.6.3.21
   ATP [cytosol] + L-Cysteine [periplasm] + H2O [cytosol] → ADP [cytosol] + L-Cysteine [cytosol] + H+ [cytosol] + Phosphate [cytosol]
   Genes: k141_32_9

143. L-cysteine export via facilitated transport (CYStpp)
   L-Cysteine [cytosol] → L-Cysteine [periplasm]
   Genes: k141_42_208

144. D-arabinose transport via ABC system (periplasm) (DARBabcpp)
   D Arabinose [periplasm] + ATP [cytosol] + H2O [cytosol] → ADP [cytosol] + D Arabinose [cytosol] + H+ [cytosol] + Phosphate [cytosol]
   Genes: k141_46_66

145. D-arabinose transport via proton antiport (periplasm) (DARBt3ipp)
   D Arabinose [cytosol] + H+ [periplasm] → D Arabinose [periplasm] + H+ [cytosol]
   Genes: k141_44_538

146. D-arabinose transport via proton symport (periplasm) (DARBt2rpp)
   D Arabinose [periplasm] + H+ [periplasm] → D Arabinose [cytosol] + H+ [cytosol]
   Genes: k141_44_205 or k141_45_19

147. Iron (II) transport via ABC system (GTP) (periplasm) (FE2Gabcpp)
   Fe2+ [periplasm] + GTP [cytosol] + H2O [cytosol] → Fe2+ [cytosol] + GDP [cytosol] + H+ [cytosol] + Phosphate [cytosol]
   Genes: k141_37_44

148. Iron(II) transport out via antiport (periplasm) (FE2t4pp)
   Fe2+ [cytosol] + H+ [periplasm] + Potassium [periplasm] → Fe2+ [periplasm] + H+ [cytosol] + Potassium [cytosol]
   Genes: k141_42_241 or k141_44_71 or (k141_42_241 and k141_64_308) or (k141_44_71 and k141_64_308)

149. Formate transport via proton symport (uptake only, periplasm) (FORt2pp)
   Formate [periplasm] + H+ [periplasm] → Formate [cytosol] + H+ [cytosol]
   Genes: k141_42_169

150. Formate transport via diffusion (cytoplasm to periplasm) (FORtppi)
   Formate [cytosol] → Formate [periplasm]
   Genes: k141_42_169

151. Glycine betaine transport via ABC system (periplasm) (GLYBabcpp)
   ATP [cytosol] + Glycine betaine [periplasm] + H2O [cytosol] → ADP [cytosol] + Glycine betaine [cytosol] + H+ [cytosol] + Phosphate [cytosol]
   Genes: k141_12_19 or k141_32_78 or k141_37_34

152. Glycine betaine transport via proton antiport (periplasm) (GLYBt3pp)
   Glycine betaine [cytosol] + H+ [periplasm] → Glycine betaine [periplasm] + H+ [cytosol]

153. Melibiose transport in via symport (periplasm) (MELIBt2pp)
   H+ [periplasm] + Melibiose [periplasm] → H+ [cytosol] + Melibiose [cytosol]

154. Melibiose transport in via antiport (periplasm) (MELIBt3ipp)
   H+ [periplasm] + Melibiose [cytosol] → H+ [cytosol] + Melibiose [periplasm]
   Genes: k141_44_538